Phosphonate and phosphate metabolism in an organism or community that the file does not name
Subsystem of GCF_009874095.1 (pascalaldo/bigg_models_data), a genome-scale metabolic model of an organism or community that the file does not name. It holds 3 reactions and 4 genes.
The model file names no subsystems; reactions are grouped by the subsystem or pathway that their identifiers have in BiGG, VMH, KEGG or MetaCyc, so a group may be only a fragment of its pathway.

- Phosphonoacetaldehyde + H2O + H+ + NAD+ -> NADH + Phosphonoacetate in the cytosol. PHHL2, encoded by CLOINNGCF_009874095_19770.
- H2O + Phosphonoacetate <-> Acetate + 3 H+ + Phosphate in the cytosol. PHHL, no gene assigned.
- H2O + NAD+ + Phosphonate <-> 3 H+ + NADH + Phosphate in the cytosol. PHNO, encoded by CLOINNGCF_009874095_10765 or CLOINNGCF_009874095_10775 or CLOINNGCF_009874095_10780.